One subsystem of iTM686_biofuels.sbml3 (SystemsBioinformatics/cbmpy), a genome-scale metabolic model of Synechocystis sp. PCC 6803: 36 reactions and 32 genes.

1. L-hydroxyproline reductase (NADP), EC 1.5.1.2
   2 H+ + NADPH + L-1-Pyrroline-3-hydroxy-5-carboxylate <=> NADP+ + trans-4-Hydroxy-L-proline  (cytosol)
   Genes: slr0661

2. L-hydroxyproline reductase (NAD), EC 1.5.1.2
   2 H+ + NADH + L-1-Pyrroline-3-hydroxy-5-carboxylate <=> NAD+ + trans-4-Hydroxy-L-proline  (cytosol)
   Genes: slr0661

3. L-Proline,2-oxoglutarate:oxygen oxidoreductase (4-hydroxylating) (ER), EC 1.14.11.2
   O2 + L-Proline + 2-Oxoglutarate <=> Succinate + CO2 + trans-4-Hydroxy-L-proline  (cytosol)
   Genes: (sll0428) or (sll0191)

4. Seryl-tRNA synthetase, EC 6.1.1.11
   ATP + L-Serine + tRNA(Ser) => Diphosphate + AMP + L-Seryl-tRNA(Ser)  (cytosol)
   Genes: slr1703

5. amidase, EC 3.5.1.4
   H2O + 4-Guanidinobutanamide => Ammonium + 4-Guanidinobutanoate  (cytosol)
   Genes: sll0828

6. 4 Guanidinobutanoate, EC 1.2.1.54
   4-Guanidinobutanal + NAD+ + H2O <=> 4-Guanidinobutanoate + NADH + H+  (cytosol)

7. 4-Guanidinobutanoate amidinohydrolase, EC 3.5.3.7
   4-Guanidinobutanoate + H2O => 4-Aminobutanoate + Urea  (cytosol)
   Genes: (sll1077) or (sll0228)

8. homoserine kinase, EC 2.7.1.39
   ATP + L-Homoserine => ADP + H+ + O-Phospho-L-homoserine  (cytosol)
   Genes: sll1760

9. threonine synthase, EC 4.2.3.1
   H2O + O-Phospho-L-homoserine => Phosphate + L-Threonine  (cytosol)
   Genes: (sll1172) or (sll1688)

10. Threonyl-tRNA synthetase, EC 6.1.1.3
   ATP + L-Threonine + tRNA(Thr) => Diphosphate + AMP + L-Threonyl-tRNA(Thr)  (cytosol)
   Genes: sll0078

11. L-threonine deaminase, EC 4.3.1.19
   L-Threonine => Ammonium + 2-Oxobutanoate  (cytosol)
   Genes: slr2072

12. Arginyl-tRNA synthetase, EC 6.1.1.19
   ATP + L-Arginine + tRNA(Arg) => Diphosphate + AMP + L-Arginyl-tRNA(Arg)  (cytosol)
   Genes: sll0502

13. L-serine ammonia-lyase, EC 4.3.1.19
   L-Serine => Pyruvate + Ammonium  (cytosol)
   Genes: slr2072

14. arginine decarboxylase, EC 4.1.1.19
   H+ + L-Arginine => CO2 + Agmatine  (cytosol)
   Genes: (slr0662) or (slr1312)

15. agmatinase, EC 3.5.3.11
   H2O + Agmatine => Putrescine + Urea  (cytosol)
   Genes: (sll1077) or (sll0228)

16. spermidine synthase, EC 2.5.1.16
   Putrescine + S-Adenosylmethioninamine => H+ + 5-Methylthioadenosine + Spermidine  (cytosol)

17. ARGDH
   H2O + L-Arginine + FAD => Ammonium + 5-Guanidino-2-oxopentanoate + FADH2  (cytosol)
   Genes: slr0782

18. MNXR7081, EC 4.1.1.75
   5-Guanidino-2-oxopentanoate => 4-Guanidinobutanal + CO2  (cytosol)

19. L-1-pyrroline-3-hydroxy-5-carboxylate dehydrogenase, EC 1.5.1.12
   NAD+ + 2 H2O + L-1-Pyrroline-3-hydroxy-5-carboxylate => H+ + NADH + L-erythro-4-Hydroxyglutamate  (cytosol)
   Genes: sll1561

20. L-erythro-4-Hydroxyglutamate_2-oxoglutarate aminotransferase, EC 2.6.1.1
   2-Oxoglutarate + L-erythro-4-Hydroxyglutamate => L-Glutamate + 4-Hydroxy-2-oxoglutarate  (cytosol)
   Genes: (sll0402) or (sll0480) or (slr0036)

21. arginase, EC 3.5.3.1
   H2O + L-Arginine => Urea + Ornithine  (cytosol)
   Genes: sml0007

22. ornithine transaminase, EC 2.6.1.13
   2-Oxoglutarate + Ornithine => L-Glutamate + L-Glutamate 5-semialdehyde  (cytosol)

23. puta3, EC 1.5.1.12
   NAD+ + H2O + L-Glutamate 5-semialdehyde => 2 H+ + NADH + L-Glutamate  (cytosol)
   Genes: sll1561

24. N4-Acetylaminobutanal_NAD+ oxidoreductase, EC 1.2.1.3
   NAD+ + H2O + N4-Acetylaminobutanal => 2 H+ + NADH + 4-Acetamidobutanoate  (cytosol)
   Genes: slr0091

25. phosphoglycerate dehydrogenase reversible, EC 1.1.1.95
   NAD+ + 3-Phospho-D-glycerate => H+ + NADH + 3-Phosphohydroxypyruvate  (cytosol)
   Genes: sll1908

26. L-Arginine deiminase, EC 3.5.3.6
   H2O + L-Arginine => Ammonium + L-Citrulline  (cytosol)
   Genes: sll1336

27. adenosylmethionine decarboxylase, EC 4.1.1.50
   H+ + S-Adenosyl-L-methionine => CO2 + S-Adenosylmethioninamine  (cytosol)

28. glycine hydroxymethyltransferase, reversible, EC 2.1.2.1
   5,6,7,8-Tetrahydrofolate + L-Serine <=> H2O + Glycine + 5,10-Methylenetetrahydrofolate  (cytosol)
   Genes: sll1931

29. Glycine Cleavage System, EC 1.4.4.2
   NAD+ + 5,6,7,8-Tetrahydrofolate + Glycine => NADH + CO2 + Ammonium + 5,10-Methylenetetrahydrofolate  (cytosol)
   Genes: slr0293 and sll0171 and slr0879 and slr1096

30. Glycyl-tRNA synthetase, EC 6.1.1.14
   ATP + Glycine + tRNA(Gly) => Diphosphate + AMP + Glycyl-tRNA(Gly)  (cytosol)
   Genes: slr0638 and slr0220

31. Aminobutyraldehyde dehydrogenase, EC 1.2.1.19
   NAD+ + H2O + 4-Aminobutanal => 2 H+ + NADH + 4-Aminobutanoate  (cytosol)
   Genes: slr0091

32. Prolyl-tRNA synthetase, EC 6.1.1.15
   ATP + L-Proline + tRNA(Pro) => Diphosphate + AMP + L-Prolyl-tRNA(Pro)  (cytosol)
   Genes: sll1425

33. pyrroline-5-carboxylate reductase(nadph), EC 1.5.1.2
   2 H+ + NADPH + 1-Pyrroline-5-carboxylate => NADP+ + L-Proline  (cytosol)
   Genes: slr0661

34. Proline dehydrogenase, EC 1.5.99.8
   FAD + L-Proline => H+ + FADH2 + 1-Pyrroline-5-carboxylate  (cytosol)
   Genes: sll1561

35. 1-pyrroline-5-carboxylate dehydrogenase, EC 1.5.1.12
   NAD+ + 2 H2O + 1-Pyrroline-5-carboxylate => H+ + NADH + L-Glutamate  (cytosol)
   Genes: sll1561

36. pyrroline-5-carboxylate reductase(nadh), EC 1.5.1.2
   2 H+ + NADH + 1-Pyrroline-5-carboxylate => NAD+ + L-Proline  (cytosol)
   Genes: slr0661

Genes: slr0661, slr0293, sll0171, slr0879, slr1096, slr1703, sll1561, sll0078, sll0828, sll1425, sll1760, sll0502, slr2072, slr0662, slr1312, slr0782, sll0402, sll0480, slr0036, sll1077, sll0228, sml0007, slr0091, sll1172, sll1688, slr0638, slr0220, sll0428, sll0191, sll1908, sll1336, sll1931

Subsystem: Arginine and proline metabolism